One subsystem of 1309.182 (emmamglass/ProbioticsAndWomensHealth), a genome-scale metabolic model of Streptococcus mutans: 26 reactions and 25 genes.
The model file names no subsystems; reactions are grouped by the subsystem or pathway that their identifiers have in BiGG, VMH, KEGG or MetaCyc, so a group may be only a fragment of its pathway.
The model names genes by KEGG entries, such as mpl:Mpal_1220. These are probably homologs, not this organism's own genes.

1. Serine Acetyltransferase, EC 2.3.1.30
   L-Serine + Acetyl-CoA ⇌ O-Acetyl-L-serine + CoA  (cytosol)
   Genes: mpl:Mpal_1220 or smut:SMUGS5_00680

2. Cysteine Synthase, EC 2.5.1.47, 2.5.1.65
   H2S + O-Acetyl-L-serine → Acetate + L-Cysteine  (cytosol)
   Genes: smu:SMU_496

3. CGT, EC 2.6.1.1, 2.6.1.3
   Mercaptopyruvate + L-Glutamate ⇌ 2-Oxoglutarate + L-Cysteine  (cytosol)
   Genes: nid:NPIRD3C_1728

4. L-Cysteate:2-oxoglutarate aminotransferase, EC 2.6.1.1
   L-Cysteate + 2-Oxoglutarate ⇌ 3-Sulfopyruvate + L-Glutamate  (cytosol)
   Genes: nid:NPIRD3C_1728

5. 3-Sulfino-L-Alanine:2-Oxoglutarate Aminotransferase, EC 2.6.1.1
   3-Sulfinoalanine + 2-Oxoglutarate ⇌ 3-Sulfinopyruvate + L-Glutamate  (cytosol)
   Genes: nid:NPIRD3C_1728

6. 2-keto-4-methylthiobutyrate transamination, EC 2.6.1.5, 2.6.1.57
   4-methylthio 2-oxobutyrate + L-Glutamate ⇌ L-Methionine + 2-Oxoglutarate  (cytosol)
   Genes: mdv:C5Q96_00430

7. 5-Methyltetrahydrofolate:L-homocysteine S-methyltransferase, EC 2.1.1.13
   5-Methyltetrahydrofolate + Homocysteine ⇌ L-Methionine + Tetrahydrofolate  (cytosol)
   Genes: daa:AKL17_2636

8. L-methionine:oxidized-thioredoxin S-oxidoreductase, EC 1.8.4.13, 1.8.4.14
   H2O + L-Methionine + trdox ⇌ L-Methionine S-oxide + trdrd  (cytosol)
   Genes: smu:SMU_1582c

9. Methionine Adenosyltransferase, EC 2.5.1.6
   H2O + ATP + L-Methionine → Phosphate + PPi + S-Adenosyl-L-methionine + H+  (cytosol)
   Genes: smu:SMU_1573

10. DNA (cytosine-5-)-methyltransferase, EC 2.1.1.37
   DNA cytosine + S-Adenosyl-L-methionine ⇌ DNA 5-methylcytosine + S-Adenosyl-homocysteine + H+  (cytosol)
   Genes: echg:FY206_05140 or sgq:SGLAD_v1c04160 or ank:AnaeK_3948 or mbh:MMB_0688

11. S-Adenosyl-L-homocysteine homocysteinylribohydrolase, EC 3.2.2.9
   H2O + S-Adenosyl-homocysteine ⇌ S-Ribosylhomocysteine + Adenine  (cytosol)
   Genes: smc:SmuNN2025_0483 or bagr:BA6348_10110

12. 5'-methylthioadenosine nucleosidase, EC 3.2.2.16, 3.2.2.9
   5-Methylthioadenosine + H2O ⇌ 5-Methylthio-D-ribose + Adenine  (cytosol)
   Genes: smc:SmuNN2025_0483 or bagr:BA6348_10110

13. S-(5-deoxy-D-ribos-5-yl)-L-homocysteine homocysteine-lyase[(4S)-4,5-dihydroxypentan-2,3-dione-forming], EC 4.4.1.21
   S-Ribosylhomocysteine → N-(3-Oxododecanoyl)homoserine lactone + Homocysteine  (cytosol)
   Genes: smu:SMU_474

14. S-Adenosyl-L-methionine:L-homocysteine S-methyltransferase, EC 2.1.1.10
   S-Adenosyl-L-methionine + Homocysteine → S-Adenosyl-homocysteine + L-Methionine + H+  (cytosol)
   Genes: smu:SMU_952

15. 5-Methyltetrahydropteroyltriglutamate---Homocysteine S-Methyltransferase, EC 2.1.1.14
   Homocysteine + 5-Methyltetrahydropteroyltri-L-glutamate → L-Methionine + Tetrahydropteroyltri-L-glutamate  (cytosol)
   Genes: smc:SmuNN2025_0623 or smu:SMU_873

16. L-Cysteine Hydrogen-Sulfide-Lyase (Deaminating; Pyruvate-Forming), EC 4.1.99.1, 4.4.1.1, 4.4.1.28
   H2O + L-Cysteine → NH3 + Pyruvate + H+ + H2S  (cytosol)
   Genes: fpe:Ferpe_0257 or smc:SmuNN2025_0443

17. L-Cystine L-Cysteine-Lyase (Deaminating), EC 4.4.1.1, 4.4.1.8
   L-Cystine + H2O ⇌ Thiocysteine + NH3 + Pyruvate  (cytosol)
   Genes: fpe:Ferpe_0257 or smc:SmuNN2025_0443

18. 3-Mercaptopyruvate:cyanide sulfurtransferase, EC 2.8.1.2
   Sulfite + Mercaptopyruvate ⇌ Pyruvate + H2S2O3  (cytosol)
   Genes: frc:KX01_414

19. O-Acetyl-L-Homoserine:Hydrogen Sulfide S-(3-Amino-3-Carboxypropyl)Transferase, EC 2.5.1.49, 4.2.99.10
   O-Acetyl-L-homoserine + H2S → Homocysteine + Acetate  (cytosol)
   Genes: smu:SMU_1173

20. O-Acetyl-L-Homoserine Succinate-Lyase (Adding Cysteine), EC 2.5.1.48
   L-Cysteine + O-Acetyl-L-homoserine → Acetate + H+ + Cystathionine  (cytosol)
   Genes: smc:SmuNN2025_0442

21. O-Succinylhomoserine (Thiol)-Lyase, EC 2.5.1.48, 4.2.99.9
   L-Cysteine + O-Succinyl-L-homoserine → Succinate + H+ + (2R)-2-azaniumyl-4-{[(2R)-2-azaniumyl-2-carboxylatoethyl]sulfanyl}butanoate  (cytosol)
   Genes: smc:SmuNN2025_0442

22. Beta-cystathionase, EC 4.4.1.8
   (2R)-2-azaniumyl-4-{[(2R)-2-azaniumyl-2-carboxylatoethyl]sulfanyl}butanoate + H2O → NH3 + Pyruvate + Homocysteine  (cytosol)
   Genes: fpe:Ferpe_0257 or smc:SmuNN2025_0443

23. 3-Mercaptolactate:NAD+ oxidoreductase, EC 1.1.1.27
   3-Mercaptolactate + NAD ⇌ NADH + H+ + Mercaptopyruvate  (cytosol)
   Genes: smu:SMU_1115

24. Homoserine O-Succinyltransferase, EC 2.3.1.46
   Succinyl-CoA + L-Homoserine → CoA + O-Succinyl-L-homoserine  (cytosol)
   Genes: smc:SmuNN2025_0642

25. METBALT-RXN, EC 2.5.1.48, 4.3.1.-
   O-Succinyl-L-homoserine + H2O → NH3 + Succinate + H+ + 2-Oxobutyrate  (cytosol)
   Genes: smc:SmuNN2025_0442

26. Acetyl-CoA:L-homoserine O-acetyltransferase, EC 2.3.1.31
   Acetyl-CoA + L-Homoserine → CoA + O-Acetyl-L-homoserine  (cytosol)
   Genes: smc:SmuNN2025_0642

Genes: nid:NPIRD3C_1728, mdv:C5Q96_00430, mpl:Mpal_1220, smut:SMUGS5_00680, smu:SMU_1173, daa:AKL17_2636, fpe:Ferpe_0257, smc:SmuNN2025_0443, echg:FY206_05140, sgq:SGLAD_v1c04160, ank:AnaeK_3948, mbh:MMB_0688, smu:SMU_496, smu:SMU_1582c, frc:KX01_414, smc:SmuNN2025_0442, smu:SMU_1115, smu:SMU_952, smc:SmuNN2025_0483, bagr:BA6348_10110, smc:SmuNN2025_0623, smu:SMU_873, smc:SmuNN2025_0642, smu:SMU_1573, smu:SMU_474

Subsystem: Cysteine and methionine metabolism